AGORA 1.03 Bradyrhizobium japonicum USDA 6: Methane metabolism
Organism: Bradyrhizobium japonicum USDA 6
3 reactions and 2 genes.

- D-arabino-6-Phospho-hex-3-ulose <=> D-Fructose 6-phosphate in the cytosol. 6-phospho-3-hexuloisomerase, encoded by g.23376.CDS.1932.
- hydroxymethylglutathione + NAD+ <=> S-formylglutathionate(1-) + H+ + NADH in the cytosol. formaldehyde dehydrogenase (EC 1.1.1, 1.1.1.284), encoded by g.23376.CDS.3040.
- S-(hydroxymethyl)glutathione(1-) + NADP+ <=> S-formylglutathionate(1-) + H+ + NADPH in the cytosol. S-(hydroxymethyl)glutathione:NADP+ oxidoreductase, encoded by g.23376.CDS.3040.

Genes: g.23376.CDS.1932, g.23376.CDS.3040